C1M14 (sirno/niche_expansion_data): Oxidative Phosphorylation
Organism: an organism or community that the file does not name
34 reactions and 54 genes.
The model file names no subsystems; reactions are grouped by the subsystem or pathway that their identifiers have in BiGG, VMH, KEGG or MetaCyc, so a group may be only a fragment of its pathway.

- ADP [cytosol] + Phosphate [cytosol] + 4 H+ [periplasm] -> ATP [cytosol] + 3 H+ [cytosol] + H2O [cytosol]. ATP synthase (four protons for one ATP) (periplasm) (EC 3.6.3.14), encoded by (SEED_fig_6666666_289154_peg_347 and SEED_fig_6666666_289154_peg_348 and SEED_fig_6666666_289154_peg_349 and SEED_fig_6666666_289154_peg_350 and SEED_fig_6666666_289154_peg_351 and SEED_fig_6666666_289154_peg_354) or (SEED_fig_6666666_289154_peg_348 and SEED_fig_6666666_289154_peg_349 and SEED_fig_6666666_289154_peg_350 and SEED_fig_6666666_289154_peg_352 and SEED_fig_6666666_289154_peg_353 and SEED_fig_6666666_289154_peg_354) or (SEED_fig_6666666_289154_peg_347 and SEED_fig_6666666_289154_peg_348 and SEED_fig_6666666_289154_peg_349 and SEED_fig_6666666_289154_peg_350 and SEED_fig_6666666_289154_peg_351 and SEED_fig_6666666_289154_peg_352 and SEED_fig_6666666_289154_peg_354).
- ATP [cytosol] + H2O [cytosol] + Calcium [extracellular space] -> ADP [cytosol] + Calcium [cytosol] + H+ [cytosol] + Phosphate [cytosol]. Calcium transport via ABC system (EC 3.6.3.8), encoded by SEED_fig_6666666_289154_peg_435.
- 2 H+ [cytosol] + 0.5 O2 [cytosol] + Ubiquinol-8 [cytosol] -> H2O [cytosol] + Ubiquinone-8 [cytosol] + 2 H+ [extracellular space]. Cytochrome oxidase bd (ubiquinol-8: 2 protons), encoded by SEED_fig_6666666_289154_peg_23 and SEED_fig_6666666_289154_peg_24.
- 2 H+ [cytosol] + 0.5 O2 [cytosol] + Ubiquinol-8 [cytosol] -> H2O [cytosol] + Ubiquinone-8 [cytosol] + 2 H+ [periplasm]. Cytochrome oxidase bd (ubiquinol-8: 2 protons) (periplasm), encoded by (SEED_fig_6666666_289154_peg_23 and SEED_fig_6666666_289154_peg_24) or (SEED_fig_6666666_289154_peg_2848 and SEED_fig_6666666_289154_peg_2849).
- 2.5 H+ [cytosol] + 0.5 O2 [cytosol] + Ubiquinol-8 [cytosol] -> H2O [cytosol] + Ubiquinone-8 [cytosol] + 2.5 H+ [extracellular space]. Cytochrome oxidase bo3 (ubiquinol-8: 2.5 protons), encoded by SEED_fig_6666666_289154_peg_1471 and SEED_fig_6666666_289154_peg_1472 and SEED_fig_6666666_289154_peg_1473 and SEED_fig_6666666_289154_peg_1474.
- 4 H+ [cytosol] + 0.5 O2 [cytosol] + Ubiquinol-8 [cytosol] -> H2O [cytosol] + Ubiquinone-8 [cytosol] + 4 H+ [periplasm]. Cytochrome oxidase bo3 (ubiquinol-8: 4 protons) (periplasm), encoded by SEED_fig_6666666_289154_peg_1474 or (SEED_fig_6666666_289154_peg_1471 and SEED_fig_6666666_289154_peg_1472 and SEED_fig_6666666_289154_peg_1473) or (SEED_fig_6666666_289154_peg_1471 and SEED_fig_6666666_289154_peg_1472 and SEED_fig_6666666_289154_peg_1474) or (SEED_fig_6666666_289154_peg_1471 and SEED_fig_6666666_289154_peg_1472 and SEED_fig_6666666_289154_peg_1473 and SEED_fig_6666666_289154_peg_1474).
- Formate [cytosol] + 3 H+ [cytosol] + Ubiquinone-8 [cytosol] -> CO2 [cytosol] + Ubiquinol-8 [cytosol] + 2 H+ [extracellular space]. Formate dehydrogenase (quinone-8: 2 protons) (EC 1.2.2.1), encoded by SEED_fig_6666666_289154_peg_2956.
- 2 H+ [cytosol] + Ubiquinone-8 [cytosol] + Formate [periplasm] -> Ubiquinol-8 [cytosol] + CO2 [periplasm] + H+ [periplasm]. Formate dehydrogenase (quinone-8) (periplasm), encoded by SEED_fig_6666666_289154_peg_2956.
- 2 H+ [cytosol] + Ubiquinone-8 [cytosol] + Formate [periplasm] -> CO2 [cytosol] + Ubiquinol-8 [cytosol] + H+ [periplasm]. Formate dehydrogenase (quinone-8) (periplasm) (EC 1.2.2.1), encoded by SEED_fig_6666666_289154_peg_2956.
- Ubiquinone-8 [cytosol] + D-Glucose [periplasm] + H2O [periplasm] -> Ubiquinol-8 [cytosol] + D-Gluconate [periplasm] + H+ [periplasm]. Glucose dehydrogenase (ubiquinone-8 as acceptor) (periplasm), encoded by SEED_fig_6666666_289154_peg_2414 or SEED_fig_6666666_289154_peg_3068.
- D-Lactate + Ubiquinone-8 -> Pyruvate + Ubiquinol-8 in the cytosol. D-lactate dehydrogenase, encoded by SEED_fig_6666666_289154_peg_2197.
- H2O + Pyruvate + Ubiquinone-8 -> Acetate + CO2 + Ubiquinol-8 in the cytosol. Pyruvate oxidase, encoded by SEED_fig_6666666_289154_peg_3.
- L-Lactate + Ubiquinone-8 -> Pyruvate + Ubiquinol-8 in the cytosol. L-Lactate dehydrogenase (ubiquinone) (EC 1.1.2.3), encoded by SEED_fig_6666666_289154_peg_1380.
- H+ + NADH + Ubiquinone-8 -> NAD+ + Ubiquinol-8 in the cytosol. NADH dehydrogenase (ubiquinone-8 ), encoded by SEED_fig_6666666_289154_peg_62.
- 2-Demethylmenaquinone 8 + H+ + NADH -> 2-Demethylmenaquinol 8 + NAD+ in the cytosol. NADH dehydrogenase (demethylmenaquinone-8 & 0 protons), encoded by SEED_fig_6666666_289154_peg_62.
- H+ + NADPH + Ubiquinone-8 -> NADP+ + Ubiquinol-8 in the cytosol. NADPH Quinone Reductase (Ubiquinone-8), encoded by SEED_fig_6666666_289154_peg_2795.
- NAD+ + NADPH -> NADH + NADP+ in the cytosol. NAD transhydrogenase (EC 1.6.1.3), encoded by SEED_fig_6666666_289154_peg_192 or SEED_fig_6666666_289154_peg_608 or (SEED_fig_6666666_289154_peg_190 and SEED_fig_6666666_289154_peg_192) or (SEED_fig_6666666_289154_peg_191 and SEED_fig_6666666_289154_peg_192).
- 5 H+ + 3 NADH + Nitrite -> 2 H2O + 3 NAD+ + Ammonium in the cytosol. Nitrite Reductase (NADH) (EC 1.7.1.4), encoded by SEED_fig_6666666_289154_peg_3008 or (SEED_fig_6666666_289154_peg_3008 and SEED_fig_6666666_289154_peg_3009).
- H+ + NADPH + Ubiquinone -> NADP+ + Ubiquinol in the cytosol. QRr, encoded by SEED_fig_6666666_289154_peg_598.
- FADH2 + Ubiquinone-8 -> FAD + Ubiquinol-8 in the cytosol. Succinate dehyrdogenase, encoded by SEED_fig_6666666_289154_peg_1932 and SEED_fig_6666666_289154_peg_1933 and SEED_fig_6666666_289154_peg_1934 and SEED_fig_6666666_289154_peg_1935.
- Ubiquinone-8 + Succinate -> Fumarate + Ubiquinol-8 in the cytosol. Succinate dehydrogenase (irreversible), encoded by SEED_fig_6666666_289154_peg_1935 or (SEED_fig_6666666_289154_peg_1932 and SEED_fig_6666666_289154_peg_1933 and SEED_fig_6666666_289154_peg_1934) or (SEED_fig_6666666_289154_peg_1932 and SEED_fig_6666666_289154_peg_1933 and SEED_fig_6666666_289154_peg_1935) or (SEED_fig_6666666_289154_peg_1932 and SEED_fig_6666666_289154_peg_1933 and SEED_fig_6666666_289154_peg_1934 and SEED_fig_6666666_289154_peg_1935).
- NADH [cytosol] + NADP+ [cytosol] + 2 H+ [extracellular space] -> 2 H+ [cytosol] + NAD+ [cytosol] + NADPH [cytosol]. NAD(P) transhydrogenase (EC 1.6.1.1), encoded by SEED_fig_6666666_289154_peg_190 and SEED_fig_6666666_289154_peg_192.
- NADH [cytosol] + NADP+ [cytosol] + 2 H+ [periplasm] -> 2 H+ [cytosol] + NAD+ [cytosol] + NADPH [cytosol]. NAD(P) transhydrogenase (periplasm) (EC 1.6.1.1), encoded by SEED_fig_6666666_289154_peg_190 and SEED_fig_6666666_289154_peg_192.
- H+ + NADPH + Oxidized thioredoxin -> NADP+ + Reduced thioredoxin in the cytosol. Thioredoxin reductase (NADPH) (EC 1.8.1.9), encoded by SEED_fig_6666666_289154_peg_2026 or SEED_fig_6666666_289154_peg_2069 or SEED_fig_6666666_289154_peg_2084 or SEED_fig_6666666_289154_peg_2415 or (SEED_fig_6666666_289154_peg_2026 and SEED_fig_6666666_289154_peg_2403).
- 2 H+ [cytosol] + 2 Ferricytochrome c [cytosol] + Ubiquinol [cytosol] -> 2 H+ [extracellular space] + 2 Ferrocytochrome c C42H53FeN8O6S2 [cytosol] + Ubiquinone [cytosol]. CYO1a, encoded by SEED_fig_6666666_289154_peg_2192.
- 0.5 O2 + 2 Ferrocytochrome c C42H53FeN8O6S2 -> H2O + 2 Ferricytochrome c in the cytosol. CYO1b, encoded by (SEED_fig_6666666_289154_peg_1821 and SEED_fig_6666666_289154_peg_1823 and SEED_fig_6666666_289154_peg_1824) or (SEED_fig_6666666_289154_peg_1821 and SEED_fig_6666666_289154_peg_1822 and SEED_fig_6666666_289154_peg_1823 and SEED_fig_6666666_289154_peg_1824) or (SEED_fig_6666666_289154_peg_298 and SEED_fig_6666666_289154_peg_299 and SEED_fig_6666666_289154_peg_300 and SEED_fig_6666666_289154_peg_301).
- 2 H+ [cytosol] + Ubiquinol-8 [cytosol] + 2 Ferricytochrome c [cytosol] -> Ubiquinone-8 [cytosol] + 2 H+ [periplasm] + 2 Ferrocytochrome c C42H53FeN8O6S2 [cytosol]. CYO1 KT, encoded by SEED_fig_6666666_289154_peg_3098 and SEED_fig_6666666_289154_peg_3099 and SEED_fig_6666666_289154_peg_3100.
- 2 H+ [cytosol] + Menaquinol 8 [cytosol] + 0.5 O2 [cytosol] -> H2O [cytosol] + Menaquinone 8 [cytosol] + 2 H+ [periplasm]. Cytochrome oxidase bd (menaquinol-8: 2 protons) (periplasm), encoded by SEED_fig_6666666_289154_peg_23 and SEED_fig_6666666_289154_peg_24.
- Formate [cytosol] + 3 H+ [cytosol] + Menaquinone 8 [cytosol] -> CO2 [cytosol] + Menaquinol 8 [cytosol] + 2 H+ [extracellular space]. Formate Dehydrogenase (menaquinone-8: 2 protons) (EC 1.2.2.1), encoded by SEED_fig_6666666_289154_peg_2956.
- 2 H+ [cytosol] + Menaquinone 8 [cytosol] + Formate [periplasm] -> Menaquinol 8 [cytosol] + CO2 [periplasm] + H+ [periplasm]. Formate Dehydrogenase (menaquinone-8) (periplasm), encoded by SEED_fig_6666666_289154_peg_2956.
- 2 H+ [cytosol] + Menaquinone 8 [cytosol] + Formate [periplasm] -> CO2 [cytosol] + Menaquinol 8 [cytosol] + H+ [periplasm]. Formate Dehydrogenase (menaquinone-8) (periplasm) (EC 1.2.2.1), encoded by SEED_fig_6666666_289154_peg_2956.
- L-Lactate + Menaquinone 8 -> Menaquinol 8 + Pyruvate in the cytosol. L-Lactate dehydrogenase (menaquinone) (EC 1.1.2.3), encoded by SEED_fig_6666666_289154_peg_1380.
- H+ + Menaquinone 8 + NADH -> Menaquinol 8 + NAD+ in the cytosol. NADH dehydrogenase (menaquinone-8 & 0 protons), encoded by SEED_fig_6666666_289154_peg_1748 or SEED_fig_6666666_289154_peg_62.
- H+ + Menaquinone 8 + NADPH -> Menaquinol 8 + NADP+ in the cytosol. NADPH Quinone Reductase (Menaquinone-8), encoded by SEED_fig_6666666_289154_peg_1748.

Genes: SEED_fig_6666666_289154_peg_347, SEED_fig_6666666_289154_peg_348, SEED_fig_6666666_289154_peg_349, SEED_fig_6666666_289154_peg_350, SEED_fig_6666666_289154_peg_351, SEED_fig_6666666_289154_peg_354, SEED_fig_6666666_289154_peg_352, SEED_fig_6666666_289154_peg_353, SEED_fig_6666666_289154_peg_435, SEED_fig_6666666_289154_peg_2192, SEED_fig_6666666_289154_peg_1821, SEED_fig_6666666_289154_peg_1823, SEED_fig_6666666_289154_peg_1824, SEED_fig_6666666_289154_peg_1822, SEED_fig_6666666_289154_peg_298, SEED_fig_6666666_289154_peg_299, SEED_fig_6666666_289154_peg_300, SEED_fig_6666666_289154_peg_301, SEED_fig_6666666_289154_peg_3098, SEED_fig_6666666_289154_peg_3099, SEED_fig_6666666_289154_peg_3100, SEED_fig_6666666_289154_peg_23, SEED_fig_6666666_289154_peg_24, SEED_fig_6666666_289154_peg_2848, SEED_fig_6666666_289154_peg_2849, SEED_fig_6666666_289154_peg_1471, SEED_fig_6666666_289154_peg_1472, SEED_fig_6666666_289154_peg_1473, SEED_fig_6666666_289154_peg_1474, SEED_fig_6666666_289154_peg_2956, SEED_fig_6666666_289154_peg_2414, SEED_fig_6666666_289154_peg_3068, SEED_fig_6666666_289154_peg_2197, SEED_fig_6666666_289154_peg_1380, SEED_fig_6666666_289154_peg_1748, SEED_fig_6666666_289154_peg_62, SEED_fig_6666666_289154_peg_2795, SEED_fig_6666666_289154_peg_192, SEED_fig_6666666_289154_peg_608, SEED_fig_6666666_289154_peg_190, SEED_fig_6666666_289154_peg_191, SEED_fig_6666666_289154_peg_3008, SEED_fig_6666666_289154_peg_3009, SEED_fig_6666666_289154_peg_3, SEED_fig_6666666_289154_peg_598, SEED_fig_6666666_289154_peg_1932, SEED_fig_6666666_289154_peg_1933, SEED_fig_6666666_289154_peg_1934, SEED_fig_6666666_289154_peg_1935, SEED_fig_6666666_289154_peg_2026, SEED_fig_6666666_289154_peg_2069, SEED_fig_6666666_289154_peg_2084, SEED_fig_6666666_289154_peg_2415, SEED_fig_6666666_289154_peg_2403